Mycobacterium_fortuitum_subsp_fortuitum_DSM_46621 (opencobra/cobratoolbox): Pyrimidine synthesis
Organism: Mycolicibacterium fortuitum
10 reactions and 14 genes.

reaction | equation | compartment | EC | gene rule | PMID
CBPS: Carbamoyl-Phosphate Synthase (Glutamine-Hydrolysing) | 2 ATP + L-glutamine + Water + Bicarbonate -> 2 ADP + Carbamoyl phosphate + L-glutamate(1-) + 2 proton + hydrogenphosphate | cytosol | 6.3.5.5 | 1214102.3.peg.1002 or 1214102.3.peg.1003 | -
ASPCT: aspartate carbamoyltransferase | L-aspartate(1-) + Carbamoyl phosphate -> N-Carbamoyl-L-aspartate + proton + hydrogenphosphate | cytosol | 2.1.3.2 | 1214102.3.peg.999 | -
DHORTS: Dihydroorotase | (S)-dihydroorotate + Water <-> N-Carbamoyl-L-aspartate + proton | cytosol | 3.5.2.3 | 1214102.3.peg.1000 | -
CTPS2: CTP Synthase (Glutamine) | ATP + L-glutamine + Water + UTP -> ADP + CTP + L-glutamate(1-) + 2 proton + hydrogenphosphate | cytosol | 6.3.4.2 | 1214102.3.peg.2616 | -
DHORD2: dihydoorotic acid dehydrogenase (quinone8) | (S)-dihydroorotate + Ubiquinone-8 -> Orotate + Ubiquinol-8 | cytosol | - | g.25575.CDS.896 | -
OROTPT: Orotidine-5-phosphate pyrophosphate phosphoribosyltransferase | Orotate + 5-Phospho-alpha-D-ribose 1-diphosphate -> Orotidine 5-phosphate + Diphosphate | cytosol | - | 1214102.3.peg.4179 | -
OMPDC: Orotidine-5-Phosphate Decarboxylase | proton + Orotidine 5-phosphate -> carbon dioxide + UMP | cytosol | 4.1.1.23 | 1214102.3.peg.1004 | -
DHORD5: dihydroorotic acid (menaquinone-8) | (S)-dihydroorotate + Menaquinone 8 -> Menaquinol 8 + Orotate | cytosol | - | g.25575.CDS.896 | -
DHORDfum: Fumarate dependent DHORD | (S)-dihydroorotate + Fumarate -> Orotate + Succinate | cytosol | 1.3.98.1 | 1214102.3.peg.396 | -
YUMPS: yUMP synthetase | alpha-D-Ribose 5-phosphate + uracil <-> Water + Pseudouridine 5-phosphate | cytosol | - | (g.25575.CDS.5959 and g.25575.CDS.4670) or (unknown gene and g.25575.CDS.1197 and unknown gene and g.25575.CDS.2048 and g.25575.CDS.638 and unknown gene) | -

Genes: 1214102.3.peg.999, 1214102.3.peg.1002, 1214102.3.peg.1003, 1214102.3.peg.2616, g.25575.CDS.896, 1214102.3.peg.396, 1214102.3.peg.1000, 1214102.3.peg.1004, 1214102.3.peg.4179, g.25575.CDS.5959, g.25575.CDS.4670, g.25575.CDS.1197, g.25575.CDS.2048, g.25575.CDS.638